Path2Models BMID000000140506: Naphthalene degradation
Organism: Nakamurella multipartita (strain ATCC 700099 / DSM 44233 / JCM 9543 / Y-104)
2 reactions and 4 genes.
The model assigns no subsystems; reactions are grouped by the KEGG pathway of their KEGG reaction, so a group may be only a fragment of its pathway. Arrows are two-way because the pipeline did not curate directions.

1. 1-hydroxymethylnaphthalene:NAD+ oxidoreductase, EC 1.1.1.1
   H(+) + NADH(2-) + 1-naphthaldehyde ⇌ (1-naphthyl)methanol + NAD(+)  (intracellular)
   Genes: Namu_0536 or Namu_1805 or Namu_3211 or Namu_4805

2. (2-naphthyl)methanol:NAD+ oxidoreductase, EC 1.1.1.1, 1.1.1.90
   H(+) + NADH(2-) + 2-naphthaldehyde ⇌ (2-naphthyl)methanol + NAD(+)  (intracellular)
   Genes: Namu_0536 or Namu_1805 or Namu_3211 or Namu_4805